Mus musculus (SchroederLabWSU/ecMMU1868-TPS): Cholesterol metabolism (part 2 of 2)
Organism: Mus musculus
317 reactions and 36 genes.

148. Steryl-Ester Acylhydrolase
   Cholesterol-Ester-9-Heptade + Water -> 9Z-Heptadecenoic Acid + Cholesterol + Proton  (endoplasmic_reticulum)
   Genes: Cel

149. Acyl Coenzyme A:Cholesterol O-Acyltransferase
   13Z-Octadecenoyl Coenzyme A + Cholesterol -> Cholesterol-Ester-13-Octade + Coenzyme A  (endoplasmic_reticulum)
   Genes: Soat1

150. Steryl-Ester Acylhydrolase
   Cholesterol-Ester-13-Octade + Water -> 13Z-Octadecenoic Acid + Cholesterol + Proton  (endoplasmic_reticulum)
   Genes: Lipa

151. Acyl Coenzyme A:Cholesterol O-Acyltransferase
   13Z-Octadecenoyl Coenzyme A + Cholesterol -> Cholesterol-Ester-13-Octade + Coenzyme A  (endoplasmic_reticulum)
   Genes: Soat2

152. Steryl-Ester Acylhydrolase
   Cholesterol-Ester-13-Octade + Water -> 13Z-Octadecenoic Acid + Cholesterol + Proton  (endoplasmic_reticulum)
   Genes: Cel

153. Acyl Coenzyme A:Cholesterol O-Acyltransferase
   Cholesterol + 11Z-Octadecenoyl Coenzyme A -> Cholesterol-Ester-Cis-Vac + Coenzyme A  (endoplasmic_reticulum)
   Genes: Soat1

154. Steryl-Ester Acylhydrolase
   Cholesterol-Ester-Cis-Vac + Water -> Cholesterol + Proton + Vaccenic Acid  (endoplasmic_reticulum)
   Genes: Lipa

155. Acyl Coenzyme A:Cholesterol O-Acyltransferase
   Cholesterol + 11Z-Octadecenoyl Coenzyme A -> Cholesterol-Ester-Cis-Vac + Coenzyme A  (endoplasmic_reticulum)
   Genes: Soat2

156. Steryl-Ester Acylhydrolase
   Cholesterol-Ester-Cis-Vac + Water -> Cholesterol + Proton + Vaccenic Acid  (endoplasmic_reticulum)
   Genes: Cel

157. Acyl Coenzyme A:Cholesterol O-Acyltransferase
   9E-Octadecenoic Acid + Cholesterol -> Cholesterol-Ester-9-Octa + Coenzyme A  (endoplasmic_reticulum)
   Genes: Soat1

158. Steryl-Ester Acylhydrolase
   Cholesterol-Ester-9-Octa + Water -> Cholesterol + (9E)-Octadecenoic Acid + Proton  (endoplasmic_reticulum)
   Genes: Lipa

159. Acyl Coenzyme A:Cholesterol O-Acyltransferase
   9E-Octadecenoic Acid + Cholesterol -> Cholesterol-Ester-9-Octa + Coenzyme A  (endoplasmic_reticulum)
   Genes: Soat2

160. Steryl-Ester Acylhydrolase
   Cholesterol-Ester-9-Octa + Water -> Cholesterol + (9E)-Octadecenoic Acid + Proton  (endoplasmic_reticulum)
   Genes: Cel

161. Acyl Coenzyme A:Cholesterol O-Acyltransferase
   Cholesterol + (6Z,9Z)-Octadecadienoyl Coenzyme A -> Cholesterol-Ester-6,9-Octa + Coenzyme A  (endoplasmic_reticulum)
   Genes: Soat1

162. Steryl-Ester Acylhydrolase
   Cholesterol-Ester-6,9-Octa + Water -> Cholesterol + Proton + Linoelaidic Acid (All Trans C18:2)  (endoplasmic_reticulum)
   Genes: Lipa

163. Acyl Coenzyme A:Cholesterol O-Acyltransferase
   Cholesterol + (6Z,9Z)-Octadecadienoyl Coenzyme A -> Cholesterol-Ester-6,9-Octa + Coenzyme A  (endoplasmic_reticulum)
   Genes: Soat2

164. Steryl-Ester Acylhydrolase
   Cholesterol-Ester-6,9-Octa + Water -> Cholesterol + Proton + Linoelaidic Acid (All Trans C18:2)  (endoplasmic_reticulum)
   Genes: Cel

165. Acyl Coenzyme A:Cholesterol O-Acyltransferase
   Nonadecanoyl Coenzyme A + Cholesterol -> Cholest-5-En-3Beta-Yl Nonadecanoate + Coenzyme A  (endoplasmic_reticulum)
   Genes: Soat1

166. Steryl-Ester Acylhydrolase
   Cholest-5-En-3Beta-Yl Nonadecanoate + Water -> Nonadecanoic Acid + Cholesterol + Proton  (endoplasmic_reticulum)
   Genes: Lipa

167. Acyl Coenzyme A:Cholesterol O-Acyltransferase
   Nonadecanoyl Coenzyme A + Cholesterol -> Cholest-5-En-3Beta-Yl Nonadecanoate + Coenzyme A  (endoplasmic_reticulum)
   Genes: Soat2

168. Steryl-Ester Acylhydrolase
   Cholest-5-En-3Beta-Yl Nonadecanoate + Water -> Nonadecanoic Acid + Cholesterol + Proton  (endoplasmic_reticulum)
   Genes: Cel

169. Acyl Coenzyme A:Cholesterol O-Acyltransferase
   Arachidoyl Coenzyme A + Cholesterol -> Cholest-5-En-3Beta-Yl Eicosanoate + Coenzyme A  (endoplasmic_reticulum)
   Genes: Soat1

170. Steryl-Ester Acylhydrolase
   Cholest-5-En-3Beta-Yl Eicosanoate + Water -> Arachidic Acid + Cholesterol + Proton  (endoplasmic_reticulum)
   Genes: Lipa

171. Acyl Coenzyme A:Cholesterol O-Acyltransferase
   Arachidoyl Coenzyme A + Cholesterol -> Cholest-5-En-3Beta-Yl Eicosanoate + Coenzyme A  (endoplasmic_reticulum)
   Genes: Soat2

172. Steryl-Ester Acylhydrolase
   Cholest-5-En-3Beta-Yl Eicosanoate + Water -> Arachidic Acid + Cholesterol + Proton  (endoplasmic_reticulum)
   Genes: Cel

173. Acyl Coenzyme A:Cholesterol O-Acyltransferase
   13Z-Eicosenoyl Coenzyme A + Cholesterol -> Cholesterol-Ester-13-Eicose + Coenzyme A  (endoplasmic_reticulum)
   Genes: Soat1

174. Steryl-Ester Acylhydrolase
   Cholesterol-Ester-13-Eicose + Water -> 13Z-Eicosenoic Acid + Cholesterol + Proton  (endoplasmic_reticulum)
   Genes: Lipa

175. Acyl Coenzyme A:Cholesterol O-Acyltransferase
   13Z-Eicosenoyl Coenzyme A + Cholesterol -> Cholesterol-Ester-13-Eicose + Coenzyme A  (endoplasmic_reticulum)
   Genes: Soat2

176. Steryl-Ester Acylhydrolase
   Cholesterol-Ester-13-Eicose + Water -> 13Z-Eicosenoic Acid + Cholesterol + Proton  (endoplasmic_reticulum)
   Genes: Cel

177. Acyl Coenzyme A:Cholesterol O-Acyltransferase
   11Z-Eicosenoyl Coenzyme A + Cholesterol -> Cholest-5-En-3Beta-Yl (11Z-Eicosenoate) + Coenzyme A  (endoplasmic_reticulum)
   Genes: Soat1

178. Steryl-Ester Acylhydrolase
   Cholest-5-En-3Beta-Yl (11Z-Eicosenoate) + Water -> 11-Cis-Eicosenoate + Cholesterol + Proton  (endoplasmic_reticulum)
   Genes: Lipa

179. Acyl Coenzyme A:Cholesterol O-Acyltransferase
   11Z-Eicosenoyl Coenzyme A + Cholesterol -> Cholest-5-En-3Beta-Yl (11Z-Eicosenoate) + Coenzyme A  (endoplasmic_reticulum)
   Genes: Soat2

180. Steryl-Ester Acylhydrolase
   Cholest-5-En-3Beta-Yl (11Z-Eicosenoate) + Water -> 11-Cis-Eicosenoate + Cholesterol + Proton  (endoplasmic_reticulum)
   Genes: Cel

181. Acyl Coenzyme A:Cholesterol O-Acyltransferase
   9Z-Eicosenoyl Coenzyme A + Cholesterol -> Cholesterol-Ester-9-Eicose + Coenzyme A  (endoplasmic_reticulum)
   Genes: Soat1

182. Steryl-Ester Acylhydrolase
   Cholesterol-Ester-9-Eicose + Water -> 9Z-Eicosenoic Acid + Cholesterol + Proton  (endoplasmic_reticulum)
   Genes: Lipa

183. Acyl Coenzyme A:Cholesterol O-Acyltransferase
   9Z-Eicosenoyl Coenzyme A + Cholesterol -> Cholesterol-Ester-9-Eicose + Coenzyme A  (endoplasmic_reticulum)
   Genes: Soat2

184. Steryl-Ester Acylhydrolase
   Cholesterol-Ester-9-Eicose + Water -> 9Z-Eicosenoic Acid + Cholesterol + Proton  (endoplasmic_reticulum)
   Genes: Cel

185. Acyl Coenzyme A:Cholesterol O-Acyltransferase
   8Z,11Z-Eicosadienoyl Coenzyme A + Cholesterol -> Cholesterol-Ester-8,11-Eico + Coenzyme A  (endoplasmic_reticulum)
   Genes: Soat1

186. Steryl-Ester Acylhydrolase
   Cholesterol-Ester-8,11-Eico + Water -> 8Z,11Z-Eicosadienoic Acid + Cholesterol + Proton  (endoplasmic_reticulum)
   Genes: Lipa

187. Acyl Coenzyme A:Cholesterol O-Acyltransferase
   8Z,11Z-Eicosadienoyl Coenzyme A + Cholesterol -> Cholesterol-Ester-8,11-Eico + Coenzyme A  (endoplasmic_reticulum)
   Genes: Soat2

188. Steryl-Ester Acylhydrolase
   Cholesterol-Ester-8,11-Eico + Water -> 8Z,11Z-Eicosadienoic Acid + Cholesterol + Proton  (endoplasmic_reticulum)
   Genes: Cel

189. Acyl Coenzyme A:Cholesterol O-Acyltransferase
   5Z,8Z,11Z-Eicosatrienoyl Coenzyme A + Cholesterol -> Cholesterol-Ester-5,8,11-Eico + Coenzyme A  (endoplasmic_reticulum)
   Genes: Soat1

190. Steryl-Ester Acylhydrolase
   Cholesterol-Ester-5,8,11-Eico + Water -> 5Z,8Z,11Z-Eicosatrienoic Acid + Cholesterol  (endoplasmic_reticulum)
   Genes: Lipa

191. Acyl Coenzyme A:Cholesterol O-Acyltransferase
   5Z,8Z,11Z-Eicosatrienoyl Coenzyme A + Cholesterol -> Cholesterol-Ester-5,8,11-Eico + Coenzyme A  (endoplasmic_reticulum)
   Genes: Soat2

192. Steryl-Ester Acylhydrolase
   Cholesterol-Ester-5,8,11-Eico + Water -> 5Z,8Z,11Z-Eicosatrienoic Acid + Cholesterol  (endoplasmic_reticulum)
   Genes: Cel

193. Acyl Coenzyme A:Cholesterol O-Acyltransferase
   Heneicosanoyl Coenzyme A + Cholesterol -> Cholesterol-Ester-Heneico + Coenzyme A  (endoplasmic_reticulum)
   Genes: Soat1

194. Steryl-Ester Acylhydrolase
   Cholesterol-Ester-Heneico + Water -> Heneicosanoic Acid + Cholesterol + Proton  (endoplasmic_reticulum)
   Genes: Lipa

195. Acyl Coenzyme A:Cholesterol O-Acyltransferase
   Heneicosanoyl Coenzyme A + Cholesterol -> Cholesterol-Ester-Heneico + Coenzyme A  (endoplasmic_reticulum)
   Genes: Soat2

196. Steryl-Ester Acylhydrolase
   Cholesterol-Ester-Heneico + Water -> Heneicosanoic Acid + Cholesterol + Proton  (endoplasmic_reticulum)
   Genes: Cel

197. Acyl Coenzyme A:Cholesterol O-Acyltransferase
   Cholesterol + Docosanoyl Coenzyme A -> Cholest-5-En-3Beta-Yl Docosanoate + Coenzyme A  (endoplasmic_reticulum)
   Genes: Soat1

198. Steryl-Ester Acylhydrolase
   Cholest-5-En-3Beta-Yl Docosanoate + Water -> Cholesterol + Docosanoic Acid + Proton  (endoplasmic_reticulum)
   Genes: Lipa

199. Acyl Coenzyme A:Cholesterol O-Acyltransferase
   Cholesterol + Docosanoyl Coenzyme A -> Cholest-5-En-3Beta-Yl Docosanoate + Coenzyme A  (endoplasmic_reticulum)
   Genes: Soat2

200. Steryl-Ester Acylhydrolase
   Cholest-5-En-3Beta-Yl Docosanoate + Water -> Cholesterol + Docosanoic Acid + Proton  (endoplasmic_reticulum)
   Genes: Cel

201. Acyl Coenzyme A:Cholesterol O-Acyltransferase
   Docosenoyl Coenzyme A + Cholesterol -> Cholest-5-En-3B-Yl (13Z-Docosenoate) + Coenzyme A  (endoplasmic_reticulum)
   Genes: Soat1

202. Steryl-Ester Acylhydrolase
   Cholest-5-En-3B-Yl (13Z-Docosenoate) + Water -> Cholesterol + 13-Docosenoate + Proton  (endoplasmic_reticulum)
   Genes: Lipa

203. Acyl Coenzyme A:Cholesterol O-Acyltransferase
   Docosenoyl Coenzyme A + Cholesterol -> Cholest-5-En-3B-Yl (13Z-Docosenoate) + Coenzyme A  (endoplasmic_reticulum)
   Genes: Soat2

204. Steryl-Ester Acylhydrolase
   Cholest-5-En-3B-Yl (13Z-Docosenoate) + Water -> Cholesterol + 13-Docosenoate + Proton  (endoplasmic_reticulum)
   Genes: Cel

205. Acyl Coenzyme A:Cholesterol O-Acyltransferase
   11Z-Docosenoyl Coenzyme A + Cholesterol -> Cholesterol-Ester-11-Docose + Coenzyme A  (endoplasmic_reticulum)
   Genes: Soat1

206. Steryl-Ester Acylhydrolase
   Cholesterol-Ester-11-Docose + Water -> 11Z-Docosenoic Acid + Cholesterol + Proton  (endoplasmic_reticulum)
   Genes: Lipa

207. Acyl Coenzyme A:Cholesterol O-Acyltransferase
   11Z-Docosenoyl Coenzyme A + Cholesterol -> Cholesterol-Ester-11-Docose + Coenzyme A  (endoplasmic_reticulum)
   Genes: Soat2

208. Steryl-Ester Acylhydrolase
   Cholesterol-Ester-11-Docose + Water -> 11Z-Docosenoic Acid + Cholesterol + Proton  (endoplasmic_reticulum)
   Genes: Cel

209. Acyl Coenzyme A:Cholesterol O-Acyltransferase
   Tricosanoyl Coenzyme A + Cholesterol -> Cholesterol-Ester-Trico + Coenzyme A  (endoplasmic_reticulum)
   Genes: Soat1

210. Steryl-Ester Acylhydrolase
   Cholesterol-Ester-Trico + Water -> Tricosanoic Acid + Cholesterol + Proton  (endoplasmic_reticulum)
   Genes: Lipa

211. Acyl Coenzyme A:Cholesterol O-Acyltransferase
   Tricosanoyl Coenzyme A + Cholesterol -> Cholesterol-Ester-Trico + Coenzyme A  (endoplasmic_reticulum)
   Genes: Soat2

212. Steryl-Ester Acylhydrolase
   Cholesterol-Ester-Trico + Water -> Tricosanoic Acid + Cholesterol + Proton  (endoplasmic_reticulum)
   Genes: Cel

213. Acyl Coenzyme A:Cholesterol O-Acyltransferase
   Cholesterol + Tetracosanoyl Coenzyme A -> Cholesterol-Ester-Tetraco + Coenzyme A  (endoplasmic_reticulum)
   Genes: Soat1

214. Steryl-Ester Acylhydrolase
   Cholesterol-Ester-Tetraco + Water -> Cholesterol + Proton + Lignocerate  (endoplasmic_reticulum)
   Genes: Lipa

215. Acyl Coenzyme A:Cholesterol O-Acyltransferase
   Cholesterol + Tetracosanoyl Coenzyme A -> Cholesterol-Ester-Tetraco + Coenzyme A  (endoplasmic_reticulum)
   Genes: Soat2

216. Steryl-Ester Acylhydrolase
   Cholesterol-Ester-Tetraco + Water -> Cholesterol + Proton + Lignocerate  (endoplasmic_reticulum)
   Genes: Cel

217. Acyl Coenzyme A:Cholesterol O-Acyltransferase
   Cholesterol + Cis-15-Tetracosenoyl Coenzyme A -> Cholest-5-En-3Beta-Yl (15Z-Tetracosenoate) + Coenzyme A  (endoplasmic_reticulum)
   Genes: Soat1

218. Steryl-Ester Acylhydrolase
   Cholest-5-En-3Beta-Yl (15Z-Tetracosenoate) + Water -> Cholesterol + Proton + Nervonic Acid  (endoplasmic_reticulum)
   Genes: Lipa

219. Acyl Coenzyme A:Cholesterol O-Acyltransferase
   Cholesterol + Cis-15-Tetracosenoyl Coenzyme A -> Cholest-5-En-3Beta-Yl (15Z-Tetracosenoate) + Coenzyme A  (endoplasmic_reticulum)
   Genes: Soat2

220. Steryl-Ester Acylhydrolase
   Cholest-5-En-3Beta-Yl (15Z-Tetracosenoate) + Water -> Cholesterol + Proton + Nervonic Acid  (endoplasmic_reticulum)
   Genes: Cel

221. Acyl Coenzyme A:Cholesterol O-Acyltransferase
   Cholesterol + Hexacosanoyl Coenzyme A -> Cholesterol-Ester-Hexacosa + Coenzyme A  (endoplasmic_reticulum)
   Genes: Soat1

222. Steryl-Ester Acylhydrolase
   Cholesterol-Ester-Hexacosa + Water -> Cholesterol + Proton + Cerotic Acid  (endoplasmic_reticulum)
   Genes: Lipa

223. Acyl Coenzyme A:Cholesterol O-Acyltransferase
   Cholesterol + Hexacosanoyl Coenzyme A -> Cholesterol-Ester-Hexacosa + Coenzyme A  (endoplasmic_reticulum)
   Genes: Soat2

224. Steryl-Ester Acylhydrolase
   Cholesterol-Ester-Hexacosa + Water -> Cholesterol + Proton + Cerotic Acid  (endoplasmic_reticulum)
   Genes: Cel

225. Acyl Coenzyme A:Cholesterol O-Acyltransferase
   17Z-Hexacosenoyl Coenzyme A + Cholesterol -> Cholesterol-Ester-Hexecose + Coenzyme A  (endoplasmic_reticulum)
   Genes: Soat1

226. Steryl-Ester Acylhydrolase
   Cholesterol-Ester-Hexecose + Water -> 17Z-Hexacosenoic Acid + Cholesterol + Proton  (endoplasmic_reticulum)
   Genes: Lipa

227. Acyl Coenzyme A:Cholesterol O-Acyltransferase
   17Z-Hexacosenoyl Coenzyme A + Cholesterol -> Cholesterol-Ester-Hexecose + Coenzyme A  (endoplasmic_reticulum)
   Genes: Soat2

228. Steryl-Ester Acylhydrolase
   Cholesterol-Ester-Hexecose + Water -> 17Z-Hexacosenoic Acid + Cholesterol + Proton  (endoplasmic_reticulum)
   Genes: Cel

229. Acyl Coenzyme A:Cholesterol O-Acyltransferase
   Cholesterol + Stearidonoyl Coenzyme A -> Cholesterol-Ester-6,9,12,15-Octa + Coenzyme A  (endoplasmic_reticulum)
   Genes: Soat1

230. Steryl-Ester Acylhydrolase
   Cholesterol-Ester-6,9,12,15-Octa + Water -> Cholesterol + Proton + Stearidonic Acid C18:4, N-3  (endoplasmic_reticulum)
   Genes: Lipa

231. Acyl Coenzyme A:Cholesterol O-Acyltransferase
   Cholesterol + Stearidonoyl Coenzyme A -> Cholesterol-Ester-6,9,12,15-Octa + Coenzyme A  (endoplasmic_reticulum)
   Genes: Soat2

232. Steryl-Ester Acylhydrolase
   Cholesterol-Ester-6,9,12,15-Octa + Water -> Cholesterol + Proton + Stearidonic Acid C18:4, N-3  (endoplasmic_reticulum)
   Genes: Cel

233. Acyl Coenzyme A:Cholesterol O-Acyltransferase
   Cholesterol + (8Z,11Z,14Z,17Z)-Eicosatetraenoyl Coenzyme A -> Cholesterol-Ester-8,11,14,17-Eico + Coenzyme A  (endoplasmic_reticulum)
   Genes: Soat1

234. Steryl-Ester Acylhydrolase
   Cholesterol-Ester-8,11,14,17-Eico + Water -> Cholesterol + Omega-3-Arachidonic Acid + Proton  (endoplasmic_reticulum)
   Genes: Lipa

235. Acyl Coenzyme A:Cholesterol O-Acyltransferase
   Cholesterol + (8Z,11Z,14Z,17Z)-Eicosatetraenoyl Coenzyme A -> Cholesterol-Ester-8,11,14,17-Eico + Coenzyme A  (endoplasmic_reticulum)
   Genes: Soat2

236. Steryl-Ester Acylhydrolase
   Cholesterol-Ester-8,11,14,17-Eico + Water -> Cholesterol + Omega-3-Arachidonic Acid + Proton  (endoplasmic_reticulum)
   Genes: Cel

237. Acyl Coenzyme A:Cholesterol O-Acyltransferase
   Cholesterol + Eicosa-5,8,11,14,17-All-Cis-Pentaenoyl Coenzyme A -> Cholest-5-En-3Beta-Yl (5Z,8Z,11Z,14Z,17Z-Eicosapentaenoate) + Coenzyme A  (endoplasmic_reticulum)
   Genes: Soat1

238. Steryl-Ester Acylhydrolase
   Cholest-5-En-3Beta-Yl (5Z,8Z,11Z,14Z,17Z-Eicosapentaenoate) + Water -> Cholesterol + Proton + Timnodonic Acid C20:5, N-3  (endoplasmic_reticulum)
   Genes: Lipa

239. Acyl Coenzyme A:Cholesterol O-Acyltransferase
   Cholesterol + Eicosa-5,8,11,14,17-All-Cis-Pentaenoyl Coenzyme A -> Cholest-5-En-3Beta-Yl (5Z,8Z,11Z,14Z,17Z-Eicosapentaenoate) + Coenzyme A  (endoplasmic_reticulum)
   Genes: Soat2

240. Steryl-Ester Acylhydrolase
   Cholest-5-En-3Beta-Yl (5Z,8Z,11Z,14Z,17Z-Eicosapentaenoate) + Water -> Cholesterol + Proton + Timnodonic Acid C20:5, N-3  (endoplasmic_reticulum)
   Genes: Cel

241. Acyl Coenzyme A:Cholesterol O-Acyltransferase
   Cholesterol + Docosa-7,10,13,16,19-All-Cis-Pentaenoyl Coenzyme A -> Cholest-5-En-3Beta-Yl (7Z,10Z,13Z,16Z,19Z-Docosapentaenoate) + Coenzyme A  (endoplasmic_reticulum)
   Genes: Soat1

242. Steryl-Ester Acylhydrolase
   Cholest-5-En-3Beta-Yl (7Z,10Z,13Z,16Z,19Z-Docosapentaenoate) + Water -> Cholesterol + Docosapentaenoic Acid + Proton  (endoplasmic_reticulum)
   Genes: Lipa

243. Acyl Coenzyme A:Cholesterol O-Acyltransferase
   Cholesterol + Docosa-7,10,13,16,19-All-Cis-Pentaenoyl Coenzyme A -> Cholest-5-En-3Beta-Yl (7Z,10Z,13Z,16Z,19Z-Docosapentaenoate) + Coenzyme A  (endoplasmic_reticulum)
   Genes: Soat2

244. Steryl-Ester Acylhydrolase
   Cholest-5-En-3Beta-Yl (7Z,10Z,13Z,16Z,19Z-Docosapentaenoate) + Water -> Cholesterol + Docosapentaenoic Acid + Proton  (endoplasmic_reticulum)
   Genes: Cel

245. Acyl Coenzyme A:Cholesterol O-Acyltransferase
   Cholesterol + (9Z,12Z,15Z,18Z,21Z)-Tetracosapentaenoyl Coenzyme A -> Cholesterol-Ester-9,12,15,18,21-Tetra + Coenzyme A  (endoplasmic_reticulum)
   Genes: Soat1

246. Steryl-Ester Acylhydrolase
   Cholesterol-Ester-9,12,15,18,21-Tetra + Water -> Cholesterol + Proton + 9Z,12Z,15Z,18Z,21Z-Tetracosapentaenoic Acid  (endoplasmic_reticulum)
   Genes: Lipa

247. Acyl Coenzyme A:Cholesterol O-Acyltransferase
   Cholesterol + (9Z,12Z,15Z,18Z,21Z)-Tetracosapentaenoyl Coenzyme A -> Cholesterol-Ester-9,12,15,18,21-Tetra + Coenzyme A  (endoplasmic_reticulum)
   Genes: Soat2

248. Steryl-Ester Acylhydrolase
   Cholesterol-Ester-9,12,15,18,21-Tetra + Water -> Cholesterol + Proton + 9Z,12Z,15Z,18Z,21Z-Tetracosapentaenoic Acid  (endoplasmic_reticulum)
   Genes: Cel

249. Acyl Coenzyme A:Cholesterol O-Acyltransferase
   Cholesterol + Tetracosa-6,9,12,15,18,21-All-Cis-Hexaenoyl Coenzyme A -> Cholesterol-Ester-6,9,12,15,18,21-Tetra + Coenzyme A  (endoplasmic_reticulum)
   Genes: Soat1

250. Steryl-Ester Acylhydrolase
   Cholesterol-Ester-6,9,12,15,18,21-Tetra + Water -> Cholesterol + Proton + 6Z,9Z,12Z,15Z,18Z,21Z-Tetracosahexaenoic Acid  (endoplasmic_reticulum)
   Genes: Lipa

251. Acyl Coenzyme A:Cholesterol O-Acyltransferase
   Cholesterol + Tetracosa-6,9,12,15,18,21-All-Cis-Hexaenoyl Coenzyme A -> Cholesterol-Ester-6,9,12,15,18,21-Tetra + Coenzyme A  (endoplasmic_reticulum)
   Genes: Soat2

252. Steryl-Ester Acylhydrolase
   Cholesterol-Ester-6,9,12,15,18,21-Tetra + Water -> Cholesterol + Proton + 6Z,9Z,12Z,15Z,18Z,21Z-Tetracosahexaenoic Acid  (endoplasmic_reticulum)
   Genes: Cel

253. Acyl Coenzyme A:Cholesterol O-Acyltransferase
   Cervonyl Coenzyme A + Cholesterol -> Cholest-5-En-3Beta-Yl (4Z,7Z,10Z,13Z,16Z,19Z-Docosahexaenoate) + Coenzyme A  (endoplasmic_reticulum)
   Genes: Soat1

254. Steryl-Ester Acylhydrolase
   Cholest-5-En-3Beta-Yl (4Z,7Z,10Z,13Z,16Z,19Z-Docosahexaenoate) + Water -> Cholesterol + Cervonic Acid, C22:6 N-3 + Proton  (endoplasmic_reticulum)
   Genes: Lipa

255. Acyl Coenzyme A:Cholesterol O-Acyltransferase
   Cervonyl Coenzyme A + Cholesterol -> Cholest-5-En-3Beta-Yl (4Z,7Z,10Z,13Z,16Z,19Z-Docosahexaenoate) + Coenzyme A  (endoplasmic_reticulum)
   Genes: Soat2

256. Steryl-Ester Acylhydrolase
   Cholest-5-En-3Beta-Yl (4Z,7Z,10Z,13Z,16Z,19Z-Docosahexaenoate) + Water -> Cholesterol + Cervonic Acid, C22:6 N-3 + Proton  (endoplasmic_reticulum)
   Genes: Cel

257. Acyl Coenzyme A:Cholesterol O-Acyltransferase
   11Z,14Z,17Z-Eicosatrienoyl Coenzyme A + Cholesterol -> Cholesterol-Ester-11,14,17-Eico + Coenzyme A  (endoplasmic_reticulum)
   Genes: Soat1

258. Steryl-Ester Acylhydrolase
   Cholesterol-Ester-11,14,17-Eico + Water -> 11Z,14Z,17Z-Eicosatrienoic Acid + Cholesterol + Proton  (endoplasmic_reticulum)
   Genes: Lipa

259. Acyl Coenzyme A:Cholesterol O-Acyltransferase
   11Z,14Z,17Z-Eicosatrienoyl Coenzyme A + Cholesterol -> Cholesterol-Ester-11,14,17-Eico + Coenzyme A  (endoplasmic_reticulum)
   Genes: Soat2

260. Steryl-Ester Acylhydrolase
   Cholesterol-Ester-11,14,17-Eico + Water -> 11Z,14Z,17Z-Eicosatrienoic Acid + Cholesterol + Proton  (endoplasmic_reticulum)
   Genes: Cel

261. Acyl Coenzyme A:Cholesterol O-Acyltransferase
   13Z,16Z,19Z-Docosatrienoyl Coenzyme A + Cholesterol -> Cholesterol-Ester-13,16,19-Doco + Coenzyme A  (endoplasmic_reticulum)
   Genes: Soat1

262. Steryl-Ester Acylhydrolase
   Cholesterol-Ester-13,16,19-Doco + Water -> 13Z,16Z,19Z-Docosatrienoic Acid + Cholesterol + Proton  (endoplasmic_reticulum)
   Genes: Lipa

263. Acyl Coenzyme A:Cholesterol O-Acyltransferase
   13Z,16Z,19Z-Docosatrienoyl Coenzyme A + Cholesterol -> Cholesterol-Ester-13,16,19-Doco + Coenzyme A  (endoplasmic_reticulum)
   Genes: Soat2

264. Steryl-Ester Acylhydrolase
   Cholesterol-Ester-13,16,19-Doco + Water -> 13Z,16Z,19Z-Docosatrienoic Acid + Cholesterol + Proton  (endoplasmic_reticulum)
   Genes: Cel

265. Acyl Coenzyme A:Cholesterol O-Acyltransferase
   Cholesterol + Dihomo-Gamma-Linolenyl Coenzyme A -> Cholest-5-En-3Beta-Yl (8Z,11Z,14Z-Eicosatrienoate) + Coenzyme A  (endoplasmic_reticulum)
   Genes: Soat1

266. Steryl-Ester Acylhydrolase
   Cholest-5-En-3Beta-Yl (8Z,11Z,14Z-Eicosatrienoate) + Water -> Cholesterol + Dihomo-Gamma-Linolenate + Proton  (endoplasmic_reticulum)
   Genes: Lipa

267. Acyl Coenzyme A:Cholesterol O-Acyltransferase
   Cholesterol + Dihomo-Gamma-Linolenyl Coenzyme A -> Cholest-5-En-3Beta-Yl (8Z,11Z,14Z-Eicosatrienoate) + Coenzyme A  (endoplasmic_reticulum)
   Genes: Soat2

268. Steryl-Ester Acylhydrolase
   Cholest-5-En-3Beta-Yl (8Z,11Z,14Z-Eicosatrienoate) + Water -> Cholesterol + Dihomo-Gamma-Linolenate + Proton  (endoplasmic_reticulum)
   Genes: Cel

269. Acyl Coenzyme A:Cholesterol O-Acyltransferase
   Adrenoyl Coenzyme A + Cholesterol -> Cholest-5-En-3Beta-Yl (7Z,10Z,13Z,16Z-Docosatetraenoate) + Coenzyme A  (endoplasmic_reticulum)
   Genes: Soat1

270. Steryl-Ester Acylhydrolase
   Cholest-5-En-3Beta-Yl (7Z,10Z,13Z,16Z-Docosatetraenoate) + Water -> Adrenic Acid + Cholesterol + Proton  (endoplasmic_reticulum)
   Genes: Lipa

271. Acyl Coenzyme A:Cholesterol O-Acyltransferase
   Adrenoyl Coenzyme A + Cholesterol -> Cholest-5-En-3Beta-Yl (7Z,10Z,13Z,16Z-Docosatetraenoate) + Coenzyme A  (endoplasmic_reticulum)
   Genes: Soat2

272. Steryl-Ester Acylhydrolase
   Cholest-5-En-3Beta-Yl (7Z,10Z,13Z,16Z-Docosatetraenoate) + Water -> Adrenic Acid + Cholesterol + Proton  (endoplasmic_reticulum)
   Genes: Cel

273. Acyl Coenzyme A:Cholesterol O-Acyltransferase
   Cholesterol + (9Z,12Z,15Z,18Z)-Tetracosatetraenoyl Coenzyme A -> Cholesterol-Ester-9,12,15,18-Tetraco + Coenzyme A  (endoplasmic_reticulum)
   Genes: Soat1

274. Steryl-Ester Acylhydrolase
   Cholesterol-Ester-9,12,15,18-Tetraco + Water -> Cholesterol + Proton + 9Z,12Z,15Z,18Z-Tetracosatetraenoic Acid  (endoplasmic_reticulum)
   Genes: Lipa

275. Acyl Coenzyme A:Cholesterol O-Acyltransferase
   Cholesterol + (9Z,12Z,15Z,18Z)-Tetracosatetraenoyl Coenzyme A -> Cholesterol-Ester-9,12,15,18-Tetraco + Coenzyme A  (endoplasmic_reticulum)
   Genes: Soat2

276. Steryl-Ester Acylhydrolase
   Cholesterol-Ester-9,12,15,18-Tetraco + Water -> Cholesterol + Proton + 9Z,12Z,15Z,18Z-Tetracosatetraenoic Acid  (endoplasmic_reticulum)
   Genes: Cel

277. Acyl Coenzyme A:Cholesterol O-Acyltransferase
   Cholesterol + Tetracosa-6,9,12,15,18-All-Cis-Pentaenoyl Coenzyme A -> Cholesterol-Ester-6,9,12,15,18-Tetraco + Coenzyme A  (endoplasmic_reticulum)
   Genes: Soat1

278. Steryl-Ester Acylhydrolase
   Cholesterol-Ester-6,9,12,15,18-Tetraco + Water -> Cholesterol + Proton + 6Z,9Z,12Z,15Z,18Z-Tetracosapentaenoic Acid  (endoplasmic_reticulum)
   Genes: Lipa

279. Acyl Coenzyme A:Cholesterol O-Acyltransferase
   Cholesterol + Tetracosa-6,9,12,15,18-All-Cis-Pentaenoyl Coenzyme A -> Cholesterol-Ester-6,9,12,15,18-Tetraco + Coenzyme A  (endoplasmic_reticulum)
   Genes: Soat2

280. Steryl-Ester Acylhydrolase
   Cholesterol-Ester-6,9,12,15,18-Tetraco + Water -> Cholesterol + Proton + 6Z,9Z,12Z,15Z,18Z-Tetracosapentaenoic Acid  (endoplasmic_reticulum)
   Genes: Cel

281. Acyl Coenzyme A:Cholesterol O-Acyltransferase
   Cholesterol + (4Z,7Z,10Z,13Z,16Z)-Docosapentaenoyl Coenzyme A -> Cholesterol-Ester-4,7,10,13,16-Docosa + Coenzyme A  (endoplasmic_reticulum)
   Genes: Soat1

282. Steryl-Ester Acylhydrolase
   Cholesterol-Ester-4,7,10,13,16-Docosa + Water -> Cholesterol + (4Z,7Z,10Z,13Z,16Z)-Docosa-4,7,10,13,16-Pentaenoic Acid + Proton  (endoplasmic_reticulum)
   Genes: Lipa

283. Acyl Coenzyme A:Cholesterol O-Acyltransferase
   Cholesterol + (4Z,7Z,10Z,13Z,16Z)-Docosapentaenoyl Coenzyme A -> Cholesterol-Ester-4,7,10,13,16-Docosa + Coenzyme A  (endoplasmic_reticulum)
   Genes: Soat2

284. Steryl-Ester Acylhydrolase
   Cholesterol-Ester-4,7,10,13,16-Docosa + Water -> Cholesterol + (4Z,7Z,10Z,13Z,16Z)-Docosa-4,7,10,13,16-Pentaenoic Acid + Proton  (endoplasmic_reticulum)
   Genes: Cel

285. Acyl Coenzyme A:Cholesterol O-Acyltransferase
   (11Z,14Z)-Icosadienoyl Coenzyme A + Cholesterol -> Cholest-5-En-3Beta-Yl (11Z,14Z-Eicosadienoate) + Coenzyme A  (endoplasmic_reticulum)
   Genes: Soat1

286. Steryl-Ester Acylhydrolase
   Cholest-5-En-3Beta-Yl (11Z,14Z-Eicosadienoate) + Water -> 11Z,14Z-Eicosadienoic Acid + Cholesterol + Proton  (endoplasmic_reticulum)
   Genes: Lipa

287. Acyl Coenzyme A:Cholesterol O-Acyltransferase
   (11Z,14Z)-Icosadienoyl Coenzyme A + Cholesterol -> Cholest-5-En-3Beta-Yl (11Z,14Z-Eicosadienoate) + Coenzyme A  (endoplasmic_reticulum)
   Genes: Soat2

288. Steryl-Ester Acylhydrolase
   Cholest-5-En-3Beta-Yl (11Z,14Z-Eicosadienoate) + Water -> 11Z,14Z-Eicosadienoic Acid + Cholesterol + Proton  (endoplasmic_reticulum)
   Genes: Cel

289. Acyl Coenzyme A:Cholesterol O-Acyltransferase
   13Z,16Z-Docosadienoyl Coenzyme A + Cholesterol -> Cholest-5-En-3Beta-Yl (13Z,16Z-Docosadienoate) + Coenzyme A  (endoplasmic_reticulum)
   Genes: Soat1

290. Steryl-Ester Acylhydrolase
   Cholest-5-En-3Beta-Yl (13Z,16Z-Docosadienoate) + Water -> 13Z,16Z-Docosadienoic Acid + Cholesterol + Proton  (endoplasmic_reticulum)
   Genes: Lipa

291. Acyl Coenzyme A:Cholesterol O-Acyltransferase
   13Z,16Z-Docosadienoyl Coenzyme A + Cholesterol -> Cholest-5-En-3Beta-Yl (13Z,16Z-Docosadienoate) + Coenzyme A  (endoplasmic_reticulum)
   Genes: Soat2

292. Steryl-Ester Acylhydrolase
   Cholest-5-En-3Beta-Yl (13Z,16Z-Docosadienoate) + Water -> 13Z,16Z-Docosadienoic Acid + Cholesterol + Proton  (endoplasmic_reticulum)
   Genes: Cel

293. Lathosterol oxidase, EC 1.14.21.6
   Proton + 5Alpha-Cholest-7-En-3Beta-Ol + Nicotinamide Adenine Dinucleotide Phosphate - Reduced + Oxygen -> Cholesta-5,7-Dien-3Beta-Ol + 2 Water + Nicotinamide Adenine Dinucleotide Phosphate  (endoplasmic_reticulum)
   Genes: Cyp7a1

294. Lanosterol D24-reductase Biosynthesis of steroids EC:1.3.1.72
   5Alpha-Cholest-7-En-3Beta-Ol + Nicotinamide Adenine Dinucleotide Phosphate -> 5Alpha-Cholesta-7,24-Dien-3Beta-Ol + Proton + Nicotinamide Adenine Dinucleotide Phosphate - Reduced  (endoplasmic_reticulum)
   Genes: Dhcr24

295. 24-dehydrocholesterol reductase [Precursor]
   5Alpha-Cholesta-7,24-Dien-3Beta-Ol + Flavin Adenine Dinucleotide Reduced -> Flavin Adenine Dinucleotide Oxidized + 5Alpha-Cholest-7-En-3Beta-Ol  (endoplasmic_reticulum)
   Genes: Dhcr24

296. 24-dehydrocholesterol reductase [Precursor]
   5Alpha-Cholesta-7,24-Dien-3Beta-Ol + Flavin Adenine Dinucleotide Reduced -> Flavin Adenine Dinucleotide Oxidized + 5Alpha-Cholest-7-En-3Beta-Ol  (endoplasmic_reticulum)
   Genes: Cyp7a1

297. Lathosterol oxidase
   5Alpha-Cholesta-7,24-Dien-3Beta-Ol + Proton + Nicotinamide Adenine Dinucleotide Phosphate - Reduced + Oxygen -> Cholesta-5,7,24-Trien-3Beta-Ol + 2 Water + Nicotinamide Adenine Dinucleotide Phosphate  (endoplasmic_reticulum)
   Genes: Sc5d

298. 7-dehydrocholesterol reductase, EC 1.3.1.21
   Cholesta-5,7,24-Trien-3Beta-Ol + Proton + Nicotinamide Adenine Dinucleotide Phosphate - Reduced -> Desmosterol + Nicotinamide Adenine Dinucleotide Phosphate  (endoplasmic_reticulum)
   Genes: Dhcr7

299. 24-dehydrocholesterol reductase [Precursor]
   Desmosterol + Flavin Adenine Dinucleotide Reduced -> Cholesterol + Flavin Adenine Dinucleotide Oxidized  (endoplasmic_reticulum)
   Genes: Dhcr24

300. Lanosterol D24-reductase Biosynthesis of steroids EC:1.3.1.72 (reversible)
   5Alpha-Cholesta-7,24-Dien-3Beta-Ol + Proton + Nicotinamide Adenine Dinucleotide Phosphate - Reduced -> 5Alpha-Cholest-7-En-3Beta-Ol + Nicotinamide Adenine Dinucleotide Phosphate  (endoplasmic_reticulum)
   Genes: Dhcr24

301. 3-beta-hydroxysteroid-delta(8),delta(7)-isomerase, EC 5.3.3.5
   Zymosterol -> 5Alpha-Cholesta-7,24-Dien-3Beta-Ol  (endoplasmic_reticulum)
   Genes: Ebp

302. Delta24-sterol reductase Biosynthesis of steroids EC:1.3.1.72
   Proton + Nicotinamide Adenine Dinucleotide Phosphate - Reduced + Zymosterol -> Nicotinamide Adenine Dinucleotide Phosphate + Cholesta-8(9)-En-3Beta-Ol  (endoplasmic_reticulum)
   Genes: Dhcr24

303. C-4 methyl sterol oxidase
   3-Keto-4-Methylzymosterol + Nicotinamide Adenine Dinucleotide + Oxygen -> Carbon Dioxide + Proton + Nicotinamide Adenine Dinucleotide - Reduced + Zymosterol Intermediate 2  (endoplasmic_reticulum)
   Genes: Msmo1

304. C-4 methyl sterol oxidase
   3-Keto-4-Methylzymosterol + Nicotinamide Adenine Dinucleotide + Oxygen -> Carbon Dioxide + Proton + Nicotinamide Adenine Dinucleotide - Reduced + Zymosterol Intermediate 2  (endoplasmic_reticulum)
   Genes: Nsdhl

305. C-3 sterol dehydrogenase (4-methylzymosterol), EC 5.3.3.1
   4Alpha-Methylzymosterol-4-Carboxylate + Nicotinamide Adenine Dinucleotide -> 3-Keto-4-Methylzymosterol + Carbon Dioxide + Proton + Nicotinamide Adenine Dinucleotide - Reduced  (endoplasmic_reticulum)
   Genes: Nsdhl

306. Hydroxymethylglutaryl CoA synthase  mitochondrial, EC 2.3.3.10
   Acetoacetyl Coenzyme A + Acetyl Coenzyme A + Water -> Coenzyme A + Proton + Hydroxymethylglutaryl Coenzyme A  (mitochondrion)
   Genes: Hmgcs2

307. Hydroxymethylglutaryl-CoA lyase, EC 4.1.3.4
   Hydroxymethylglutaryl Coenzyme A -> Acetoacetate + Acetyl Coenzyme A  (mitochondrion)
   Genes: Hmgcl

308. Acetoacetate:CoA ligase (AMP-forming) Butanoate metabolism EC:6.2.1.16
   Acetoacetate + Adenosine Triphosphate + Coenzyme A -> Acetoacetyl Coenzyme A + Adenosine Monophosphate + Diphosphate  (mitochondrion)
   Genes: Aacs

309. Hydroxymethylglutaryl-CoA lyase, EC 4.1.3.4
   Hydroxymethylglutaryl Coenzyme A -> Acetoacetate + Acetyl Coenzyme A  (mitochondrion)
   Genes: Hmgcll1

310. Cytochrome P450 lanosterol 14-alpha-demethylase
   2 Proton + Lanosterol + 3 Nicotinamide Adenine Dinucleotide Phosphate - Reduced + 3 Oxygen -> 4,4-Dimethyl-5Alpha-Cholesta-8,14,24-Trien-3Beta-Ol + Formate + 4 Water + 3 Nicotinamide Adenine Dinucleotide Phosphate  (endoplasmic_reticulum)
   Genes: Cyp51

311. Lanosterol synthase, EC 5.4.99.7
   Squalene 2,3-Epoxide -> Lanosterol  (endoplasmic_reticulum)
   Genes: Lss

312. Squalene epoxidase  endoplasmic reticular  NADP, EC 1.14.13.132, 1.14.14.17, 1.14.99.7
   Proton + Nicotinamide Adenine Dinucleotide Phosphate - Reduced + Oxygen + Squalene -> Squalene 2,3-Epoxide + Water + Nicotinamide Adenine Dinucleotide Phosphate  (endoplasmic_reticulum)
   Genes: Sqle

313. Squalene synthase, EC 2.5.1.21
   2 Farnesyl Diphosphate + Proton + Nicotinamide Adenine Dinucleotide Phosphate - Reduced -> Nicotinamide Adenine Dinucleotide Phosphate + 2 Diphosphate + Squalene  (endoplasmic_reticulum)
   Genes: Fdft1

314. Presqualene Diphosphate:Farnesyl-Diphosphate Farnesyltransferase (reversible)
   Nicotinamide Adenine Dinucleotide Phosphate + Diphosphate + Squalene -> Presqualene Diphosphate + Proton + Nicotinamide Adenine Dinucleotide Phosphate - Reduced  (endoplasmic_reticulum)
   Genes: Fdft1

315. Farnesyl-Diphosphate:Farnesyl-Diphosphate Farnesyltransferase (reversible)
   Presqualene Diphosphate + Diphosphate -> 2 Farnesyl Diphosphate  (endoplasmic_reticulum)
   Genes: Fdft1

316. Farnesyl-Diphosphate:Farnesyl-Diphosphate Farnesyltransferase
   2 Farnesyl Diphosphate -> Presqualene Diphosphate + Diphosphate  (endoplasmic_reticulum)
   Genes: Fdft1

317. Presqualene Diphosphate:Farnesyl-Diphosphate Farnesyltransferase
   Presqualene Diphosphate + Proton + Nicotinamide Adenine Dinucleotide Phosphate - Reduced -> Nicotinamide Adenine Dinucleotide Phosphate + Diphosphate + Squalene  (endoplasmic_reticulum)
   Genes: Fdft1